Model Exported from COBRA Toolbox (emilpaulitz/PCM): Fructose and mannose metabolism
Organism: an organism or community that the file does not name
11 reactions and 30 genes.

1. D-glyceraldehyde-3-phosphate aldose-ketose-isomerase, EC 5.3.1.1
   Glyceraldehyde 3-phosphate ⇌ Dihydroxyacetone phosphate  (chloroplast)
   Genes: LOC102583463 or LOC102601486 or lcl_NW_006239669.1_prot_XP_006367334.1_36688

2. D-fructose 1-phosphate D-glyceraldehyde-3-phosphate-lyase, EC 4.1.2.13
   D-Fructose 1-phosphate ⇌ 2 H+, proton + Dihydroxyacetone phosphate + D-Glyceraldehyde  (chloroplast)
   Genes: LOC102577738 or LOC102606020 or lcl_NW_006238946.1_prot_XP_006340703.1_3433 or lcl_NW_006238978.1_prot_NP_001274808.1_7678 or lcl_NW_006239251.1_prot_XP_015170415.1_28232 or lcl_NW_006239302.1_prot_NP_001274972.1_29933

3. ATP:D-fructose-6-phosphate 1-phosphotransferase, EC 2.7.1.11
   Adenosine 5-triphosphate + H+, proton + D-Fructose 6-phosphate → Adenosine 5-diphosphate + Fructose 1,6-bisphosphate  (chloroplast)
   Genes: LOC102586088 or lcl_NW_006239010.1_prot_XP_006346747.1_10892

4. ATP:D-fructose 6-phosphotransferase, EC 2.7.1.1, 2.7.1.4
   Adenosine 5-triphosphate + H+, proton + D-Fructose → Adenosine 5-diphosphate + D-Fructose 6-phosphate  (chloroplast)
   Genes: LOC102593836

5. ATP:D-fructose-6-phosphate 2-phosphotransferase, EC 2.7.1.105
   Adenosine 5-triphosphate + H+, proton + D-Fructose 6-phosphate → Adenosine 5-diphosphate + beta-D-Fructose 2,6-bisphosphate  (chloroplast)
   Genes: Potri.014G145900 or Potri.005G037900 or Potri.001G279100 or Potri.009G073800
   Note: Evidence and GPR from Uniprot or BRENDA

6. GDP-L-fucose:NADP+ 4-oxidoreductase (3,5-epimerizing), EC 1.1.1.271
   NADPH + H+, proton + GDP-4-dehydro-6-deoxy-D-mannose → NADP+ + GDP-L-fucose  (chloroplast)
   Genes: lcl_NW_006239002.1_prot_XP_006346281.1_10246
   Note: Imported from aragem model, gpr from Uniprot

7. ATP:L-fucose 1-phosphotransferase, EC 2.7.1.52
   Adenosine 5-triphosphate + H+, proton + L-Fucose → Adenosine 5-diphosphate + L-Fucose 1-phosphate  (chloroplast)
   Genes: Potri.002G174800 or Potri.014G101400
   Note: Evidence and GPR from Uniprot or BRENDA

8. GDP:D-mannose-1-phosphate guanylyltransferase, EC 2.7.7.22
   Guanosine diphosphate + H+, proton + D-Mannose 1-phosphate → Orthophosphate + GDP-mannose  (chloroplast)
   Genes: Potri.008G060100 or Potri.010G198800 or Potri.008G006700 or Potri.006G090300 or Potri.001G355600 or Potri.011G087200 or Potri.017G126100
   Note: Evidence and GPR from Uniprot or BRENDA

9. GDP-alpha-D-mannose 4,6-hydro-lyase (GDP-4-dehydro-alpha-D-rhamnose-forming);, EC 4.2.1.47
   GDP-mannose → H2O, water + GDP-4-dehydro-6-deoxy-D-mannose  (chloroplast)
   Genes: Potri.005G116200 or Potri.007G013900
   Note: Evidence and GPR from Uniprot or BRENDA

10. D-mannose-6-phosphate aldose-ketose-isomerase, EC 5.3.1.8
   2 H+, proton + D-Mannose 6-phosphate → D-Fructose 6-phosphate  (chloroplast)
   Genes: Potri.004G099100 or Potri.017G115500
   Note: Evidence and GPR from Uniprot or BRENDA

11. D-glucitol:NADP+ 1-oxidoreductase, EC 1.1.1.21
   NADP+ + D-Sorbitol → NADPH + H+, proton + alpha-D-Glucose  (chloroplast)
   Genes: unknown gene
   Note: Evidence and GPR from Uniprot or BRENDA